Path2Models BMID000000142307: Polycyclic aromatic hydrocarbon degradation
Organism: Bacillus licheniformis (strain DSM 13 / ATCC 14580)
1 reaction and 3 genes.
The model assigns no subsystems; reactions are grouped by the KEGG pathway of their KEGG reaction, so a group may be only a fragment of its pathway. Arrows are two-way because the pipeline did not curate directions.

1. R07687 (MNXR60478_i), EC 1.14.-.-
   2 H(+) + dioxygen + acene + 2 e(-) <=> Anthracene-9,10-dihydrodiol  (intracellular)
   Genes: BLi00706 or BLi02822 or BLi03567

Genes: BLi00706, BLi02822, BLi03567